A KEGG organism pathway
Organism: Candidatus Arthromitus sp. SFB-mouse-Yit (Prokaryotes > Bacteria > Clostridia > Neoarthromitus)
Genes are placed on KEGG's reference pathway by orthology. The organism may not use every step.

Genes
MOUSESFB_0193: N-acetylmuramoyl-L-alanine amidase [K01448; EC 3.5.1.28]
amiB (MOUSESFB_0218): putative N-acetylmuramoyl-L-alanine amidase [K01448; EC 3.5.1.28]
cwlD (MOUSESFB_1270): N-acetylmuramoyl-L-alanine amidase [K01448; EC 3.5.1.28]
MOUSESFB_0829: putative serine protease [K04771; EC 3.4.21.107]
MOUSESFB_0258: putative serine protease [K04771; EC 3.4.21.107]

The pathway described above: Cationic antimicrobial peptide (CAMP) resistance - Candidatus Arthromitus sp. SFB-mouse-Yit
KEGG pathway asm01503
Class: Human Diseases > Drug resistance: antimicrobial
